Lactobacillus parabuchneri strain FAM23165 (Tjmoutinho/Lactobacillus): Ubiquinone and other terpenoid-quinone biosynthesis
Organism: Lentilactobacillus parabuchneri
9 reactions and 9 genes.
The model file names no subsystems; reactions are grouped by the subsystem or pathway that their identifiers have in BiGG, VMH, KEGG or MetaCyc, so a group may be only a fragment of its pathway.

reaction | equation | compartment | EC | gene rule | PMID
L-Tyrosine:2-oxoglutarate aminotransferase | 2-Oxoglutarate + L-Tyrosine <-> L-Glutamate + p-hydroxyphenylpyruvate | cytosol | 2.6.1.1, 2.6.1.5, 2.6.1.57 | (152331_._21_._peg_._1433 or 152331_._21_._peg_._2410 or 152331_._21_._peg_._333 or 152331_._21_._peg_._645 or 152331_._21_._peg_._806) or 152331_._21_._peg_._699 or 152331_._21_._peg_._245 | -
O-Succinylbenzoate:CoA ligase (AMP-forming) | ATP + CoA + Succinylbenzoate -> PPi + AMP + H+ + Succinylbenzoyl-CoA | cytosol | 6.2.1.26 | 152331_._21_._peg_._662 | -
4-(2-carboxyphenyl)-4-oxobutanoyl-CoA dehydratase (cyclizing) | H+ + Succinylbenzoyl-CoA -> H2O + 1,4-Dihydroxy-2-naphthoyl-CoA | cytosol | 4.1.3.36 | 152331_._21_._peg_._663 | -
all-trans-octaprenyl-diphosphate:4-hydroxybenzoate 3-octaprenyltransferase | 4-Hydroxybenzoate + Farnesylfarnesylgeraniol -> PPi + H+ + 3-Octaprenyl-4-hydroxybenzoate | cytosol | 2.5.1.-, 2.5.1.39 | - | -
3-octaprenyl-4-hydroxybenzoate carboxy-lyase | H+ + 3-Octaprenyl-4-hydroxybenzoate -> CO2 + 2-Octaprenylphenol | cytosol | 4.1.1.- | - | -
rxn03397_c | S-Adenosyl-L-methionine + 2-Octaprenyl-6-methoxy-1,4-benzoquinone -> S-Adenosyl-homocysteine + H+ + 2-Octaprenyl-3-methyl-6-methoxy-1,4-benzoquinone | cytosol | 2.1.1.201 | - | -
2-Octaprenyl-3-methyl-6-methoxy-1,4-benzoquinone ,NADPH2:oxygen oxidoreductase | NADPH + O2 + H+ + 2-Octaprenyl-3-methyl-6-methoxy-1,4-benzoquinone -> H2O + NADP + 2-Octaprenyl-3-methyl-5-hydroxy-6-methoxy-1,4-benzoquinone | cytosol | 1.14.13.- | - | -
3-demethylubiquinone-9 3-o-methyltransferase | S-Adenosyl-L-methionine + 2-Octaprenyl-3-methyl-5-hydroxy-6-methoxy-1,4-benzoquinone -> S-Adenosyl-homocysteine + H+ + Ubiquinone-8 | cytosol | 2.1.1.64 | - | -
S-adenosyl-L-methionine:3-(all-trans-octaprenyl)benzene-1,2-diol 2-O-methyltransferase | S-Adenosyl-L-methionine + 2-Octaprenyl-6-hydroxyphenol -> S-Adenosyl-homocysteine + H+ + 2-Octaprenyl-6-methoxyphenol | cytosol | 2.1.1.222 | - | -